One subsystem of Roseobacter-litoralis-strain-B14 (27410/27410-2020-group-project-group11_-roseobacter), a genome-scale metabolic model of Roseobacter litoralis: 144 reactions and 117 genes.
The model file names no subsystems; reactions are grouped by the subsystem or pathway that their identifiers have in BiGG, VMH, KEGG or MetaCyc, so a group may be only a fragment of its pathway.

- Apoprotein + CoA => Acyl carrier protein + H+ + Adenosine 3',5'-bisphosphate in the cytosol. Acyl-carrier protein synthase (EC 2.7.8.7), encoded by WP_187429077.1.
- Chorismate + L-Glutamine => 4-amino-4-deoxychorismate + L-Glutamate in the cytosol. 4-amino-4-deoxychorismate synthase (EC 2.6.1.85), encoded by WP_187429293.1 or WP_187429924.1.
- 4-amino-4-deoxychorismate => 4-Aminobenzoate + H+ + Pyruvate in the cytosol. 4-aminobenzoate synthase (EC 4.1.3.38), encoded by WP_187429277.1 or WP_187429293.1.
- 4-Aminobenzoate + 6-hydroxymethyl-dihydropterin pyrophosphate => Dihydropteroate + Diphosphate in the cytosol. Dihydropteroate synthase (EC 2.5.1.15), encoded by WP_187431163.1.
- ATP + Dihydropteroate + L-Glutamate => ADP + 7,8-Dihydrofolate + H+ + Phosphate in the cytosol. Dihydrofolate synthase (EC 6.3.2.17), encoded by WP_187429318.1 or WP_187431163.1.
- 7,8-Dihydrofolate + H+ + NADPH <=> NADP+ + 5,6,7,8-Tetrahydrofolate in the cytosol. Dihydrofolate reductase (EC 1.5.1.3), no gene assigned.
- Glyceraldehyde 3-phosphate + H+ + Pyruvate => CO2 + 1-deoxy-D-xylulose 5-phosphate in the cytosol. 1-deoxy-D-xylulose 5-phosphate synthase (EC 2.2.1.7), encoded by WP_187429132.1 or WP_187429536.1.
- 1-deoxy-D-xylulose 5-phosphate + H+ + NADPH => 2-C-methyl-D-erythritol 4-phosphate + NADP+ in the cytosol. 1-deoxy-D-xylulose reductoisomerase (EC 1.1.1.267), encoded by WP_187430056.1.
- 2-C-methyl-D-erythritol 4-phosphate + CTP + H+ => 4-(cytidine 5'-diphospho)-2-C-methyl-D-erythritol + Diphosphate in the cytosol. 2-C-methyl-D-erythritol 4-phosphate cytidylyltransferase (EC 2.7.7.60), encoded by WP_187431873.1.
- 4-(cytidine 5'-diphospho)-2-C-methyl-D-erythritol + ATP => 2-phospho-4-(cytidine 5'-diphospho)-2-C-methyl-D-erythritol + ADP + H+ in the cytosol. 4-(cytidine 5'-diphospho)-2-C-methyl-D-erythritol kinase (EC 2.7.1.148), encoded by WP_187432159.1.
- 2-phospho-4-(cytidine 5'-diphospho)-2-C-methyl-D-erythritol => 2-C-methyl-D-erythritol 2,4-cyclodiphosphate + CMP in the cytosol. 2-C-methyl-D-erythritol 2,4-cyclodiphosphate synthase (EC 4.6.1.12), encoded by WP_187431874.1.
- 2-C-methyl-D-erythritol 2,4-cyclodiphosphate + NADH => 1-hydroxy-2-methyl-2-(E)-butenyl 4-diphosphate + H2O + NAD+ in the cytosol. 2C-methyl-D-erythritol 2,4 cyclodiphosphate dehydratase, encoded by WP_187431607.1.
- H+ + 1-hydroxy-2-methyl-2-(E)-butenyl 4-diphosphate + NADH => Dimethylallyl diphosphate + H2O + NAD+ in the cytosol. 1-hydroxy-2-methyl-2-(E)-butenyl 4-diphosphate reductase (dmpp) (EC 1.17.1.2), encoded by WP_187429070.1 or WP_187429415.1.
- Dimethylallyl diphosphate + Isopentenyl diphosphate => Geranyl diphosphate + Diphosphate in the cytosol. Dimethylallyltranstransferase (EC 2.5.1.1), encoded by WP_187429133.1 or WP_187429528.1 or WP_187432160.1.
- Geranyl diphosphate + Isopentenyl diphosphate => Farnesyl diphosphate + Diphosphate in the cytosol. Geranyltranstransferase (EC 2.5.1.10), encoded by WP_187428142.1 or WP_187429133.1 or WP_187429528.1 or WP_187432160.1.
- Farnesyl diphosphate + H2O + Protoheme => Heme O + Diphosphate in the cytosol. Heme O synthase (EC 2.5.1.-), encoded by WP_187429962.1.
- Farnesyl diphosphate + 5 Isopentenyl diphosphate => All-trans-Octaprenyl diphosphate + 5 Diphosphate in the cytosol. Octaprenyl pyrophosphate synthase (EC 2.5.1.90), encoded by WP_187432160.1.
- 1,4-Dihydroxy-2-naphthoate + H+ + All-trans-Octaprenyl diphosphate => 2-Demethylmenaquinol 8 + CO2 + Diphosphate in the cytosol. 1,4-dihydroxy-2-naphthoate octaprenyltransferase (EC 2.5.1.74), no gene assigned.
- 2-Demethylmenaquinol 8 + S-Adenosyl-L-methionine => S-Adenosyl-L-homocysteine + H+ + Menaquinol 8 in the cytosol. S-adenosylmethione:2-demthylmenaquinole methyltransferase (menaquinone 8) (EC 2.1.1.163), encoded by WP_187431714.1.
- 4-Hydroxybenzoate + All-trans-Octaprenyl diphosphate => 3-Octaprenyl-4-hydroxybenzoate + Diphosphate in the cytosol. Hydroxybenzoate octaprenyltransferase (EC 2.5.1.39), encoded by WP_187431044.1.
- 3-Octaprenyl-4-hydroxybenzoate + H+ => 2-Octaprenylphenol + CO2 in the cytosol. Octaprenyl-hydroxybenzoate decarboxylase (EC 4.1.1.98), no gene assigned.
- 2-Octaprenylphenol + 0.5 O2 => 2-Octaprenyl-6-hydroxyphenol in the cytosol. 2-Octaprenylphenol hydroxylase, encoded by WP_187431713.1.
- Farnesyl diphosphate + 8 Isopentenyl diphosphate => 8 Diphosphate + Undecaprenyl diphosphate in the cytosol. Undecaprenyl diphosphate synthase (EC 2.5.1, 2.5.1.31, 2.5.1.), encoded by WP_187430118.1.
- Isopentenyl diphosphate <=> Dimethylallyl diphosphate in the cytosol. Isopentenyl-diphosphate D-isomerase (EC 5.3.3.2), encoded by WP_187428115.1.
- H+ + 1-hydroxy-2-methyl-2-(E)-butenyl 4-diphosphate + NADH => H2O + Isopentenyl diphosphate + NAD+ in the cytosol. 1-hydroxy-2-methyl-2-(E)-butenyl 4-diphosphate reductase (ipdp) (EC 1.17.1.2), encoded by WP_187429070.1 or WP_187429415.1.
- 2-C-methyl-D-erythritol 2,4-cyclodiphosphate + 2 Flavodoxin reduced + H+ => 2 Flavodoxin semi oxidized + 1-hydroxy-2-methyl-2-(E)-butenyl 4-diphosphate + H2O in the cytosol. 2C-methyl-D-erythritol 2,4 cyclodiphosphate dehydratase, encoded by WP_187431607.1.
- 1-deoxy-D-xylulose 5-phosphate + NAD+ + O-Phospho-4-hydroxy-L-threonine => CO2 + H+ + 2 H2O + NADH + Pyridoxine 5'-phosphate + Phosphate in the cytosol. Pyridoxine 5'-phosphate synthase, encoded by WP_187430381.1 or (WP_187429075.1 and WP_187430381.1).
- O2 + Pyridoxine 5'-phosphate => Hydrogen peroxide + Pyridoxal 5'-phosphate in the cytosol. Pyridoxine 5'-phosphate oxidase (EC 1.4.3.5), encoded by WP_187429946.1.
- D-Alanine + Pyridoxal 5'-phosphate => Pyridoxamine 5'-phosphate + Pyruvate in the cytosol. D-alanine transaminase, encoded by WP_187428005.1.
- H2O + Pyridoxamine 5'-phosphate => Phosphate + Pyridoxamine in the cytosol. Hypothetical enyme (EC 3.1.3.74), encoded by WP_187431654.1.
- H2O + O2 + Pyridoxamine 5'-phosphate => Hydrogen peroxide + Ammonium + Pyridoxal 5'-phosphate in the cytosol. Pyridoxamine 5'-phosphate oxidase (EC 1.4.3.5), encoded by WP_187429946.1.
- L-Alanine + Pyridoxal 5'-phosphate => Pyridoxamine 5'-phosphate + Pyruvate in the cytosol. Alanine transaminase, encoded by WP_187428005.1.
- H2O + Pyridoxal 5'-phosphate => Phosphate + Pyridoxal in the cytosol. Pyridoxal 5-phosphate phosphatase (EC 3.1.3.74), encoded by WP_187431654.1.
- ATP + Pyridoxal => ADP + H+ + Pyridoxal 5'-phosphate in the cytosol. Pyridoxal kinase (EC 2.7.1.35), no gene assigned.
- H2O + Pyridoxine 5'-phosphate => Phosphate + Pyridoxine in the cytosol. Pyridoxine 5-phosphate phosphatase (EC 3.1.3.74), encoded by WP_187431654.1.
- ATP + L-Cysteine + 1-deoxy-D-xylulose 5-phosphate + L-Tyrosine => 4-Methyl-5-(2-phosphoethyl)-thiazole + L-Alanine + AMP + CO2 + H+ + H2O + Diphosphate + 4-Hydroxy-benzyl alcohol in the cytosol. Thiazole phosphate synthesis, encoded by WP_187429046.1 or WP_187429357.1 or WP_187430176.1.
- 2-Methyl-4-amino-5-hydroxymethylpyrimidine diphosphate + 4-Methyl-5-(2-phosphoethyl)-thiazole + H+ => Diphosphate + Thiamin monophosphate in the cytosol. Thiamine-phosphate diphosphorylase (EC 2.5.1.3), encoded by WP_187430619.1.
- ATP + Thiamin monophosphate => ADP + Thiamine diphosphate in the cytosol. Thiamine-phosphate kinase (EC 2.7.4.16), no gene assigned.
- ATP + Dehydroglycine + 1-deoxy-D-xylulose 5-phosphate + H+ + IscS with bound sulfur + NADPH => 4-Methyl-5-(2-phosphoethyl)-thiazole + AMP + CO2 + 2 H2O + IscS sulfur acceptor protein + NADP+ + Diphosphate in the cytosol. Thiazole phosphate synthesis, encoded by WP_187430176.1 or (WP_187428956.1 and WP_187430176.1) or (WP_187428956.1 and WP_187430649.1).
- L-Cysteine + IscS sulfur acceptor protein => L-Alanine + IscS with bound sulfur in the cytosol. ISC Cysteine desulfuration, encoded by WP_187430176.1 or WP_187430649.1.
- [2Fe-1S] desulfurated iron-sulfur cluster + IscS with bound sulfur + IscU scaffold protein => 4 H+ + IscS sulfur acceptor protein + IscU with bound [2Fe-2S] cluster in the cytosol. ISC [2Fe-2S] regeneration, encoded by WP_187430176.1 or WP_187430649.1.
- FADH2 + 2 Fe2+ + 2 IscS with bound sulfur + IscU with bound [2Fe-2S] cluster => FAD + 6 H+ + 2 IscS sulfur acceptor protein + IscU with two bound [2Fe-2S] clusters in the cytosol. ISC [2Fe-2S] Synthesis II, encoded by WP_187430176.1 or WP_187430649.1.
- FADH2 + 2 H+ + IscU with two bound [2Fe-2S] clusters => FAD + IscU with bound [4Fe-4S] cluster in the cytosol. ISC [4Fe-4S] Reduction, encoded by WP_187430176.1 or WP_187430649.1.
- 4 H+ + IscU with bound [4Fe-4S] cluster => [4Fe-4S] iron-sulfur cluster + IscU scaffold protein in the cytosol. ISC [4Fe-4S] Transfer, encoded by WP_187430176.1 or WP_187430426.1 or WP_187430649.1.
- [4Fe-4S] iron-sulfur cluster + 2 S-Adenosyl-L-methionine + H+ + NAD+ + Octanoate (protein bound) => [2Fe-2S] iron-sulfur cluster + 2 5'-Deoxyadenosine + 2 Fe2+ + Lipoate (protein bound) + 2 L-Methionine + NADH in the cytosol. Lipoate synthase, encoded by WP_187431881.1.
- [2Fe-2S] iron-sulfur cluster + S-Adenosyl-L-methionine + Dethiobiotin => [2Fe-1S] desulfurated iron-sulfur cluster + Biotin + 5'-Deoxyadenosine + H+ + L-Methionine in the cytosol. Biotin synthase, no gene assigned.
- [2Fe-1S] desulfurated iron-sulfur cluster + ATP + H2O + SufBCD scaffold complex + SufSE with bound sulfur => ADP + 5 H+ + Phosphate + SufBCD with bound [2Fe-2S] cluster + SufSE sulfur acceptor complex in the cytosol. SUF [2Fe-2S] regeneration, encoded by (WP_187430108.1 and WP_187430651.1 and WP_187430652.1) or (WP_187430108.1 and WP_187430651.1 and WP_187430652.1 and WP_187430655.1) or (WP_187430108.1 and WP_187430651.1 and WP_187430652.1 and WP_187430663.1) or (WP_187430108.1 and WP_187430651.1 and WP_187430652.1 and WP_187430655.1 and WP_187430663.1).
- ATP + FADH2 + 2 Fe2+ + H2O + SufBCD with bound [2Fe-2S] cluster + 2 SufSE with bound sulfur => ADP + FAD + 7 H+ + Phosphate + SufBCD with two bound [2Fe-2S] clusters + 2 SufSE sulfur acceptor complex in the cytosol. SUF [2Fe-2S] Synthesis II, encoded by (WP_187430108.1 and WP_187430651.1 and WP_187430652.1) or (WP_187430108.1 and WP_187430651.1 and WP_187430652.1 and WP_187430655.1) or (WP_187430108.1 and WP_187430651.1 and WP_187430652.1 and WP_187430663.1) or (WP_187430108.1 and WP_187430651.1 and WP_187430652.1 and WP_187430655.1 and WP_187430663.1).
- FADH2 + 2 H+ + SufBCD with two bound [2Fe-2S] clusters => FAD + SufBCD with bound [4Fe-4S] cluster in the cytosol. SUF [4Fe-4S] Reduction, encoded by (WP_187430651.1 and WP_187430652.1) or (WP_187430651.1 and WP_187430652.1 and WP_187430663.1).
- 4 H+ + SufBCD with bound [4Fe-4S] cluster => [4Fe-4S] iron-sulfur cluster + SufBCD scaffold complex in the cytosol. SUF [4Fe-4S] Transfer, encoded by WP_187430426.1 and WP_187430651.1 and WP_187430652.1 and WP_187430663.1.
- L-Cysteine + SufSE sulfur acceptor complex => L-Alanine + SufSE with bound sulfur in the cytosol. SUF Cysteine desulfuration, encoded by WP_187430108.1 or (WP_187430108.1 and WP_187430655.1).
- 4 H+ + SufBCD with bound [2Fe-2S] cluster => [2Fe-2S] iron-sulfur cluster + SufBCD scaffold complex in the cytosol. SUF [2Fe-2S] Transfer, encoded by WP_187430426.1 and WP_187430651.1 and WP_187430652.1 and WP_187430663.1.
- Dethiobiotin + 2 Sulfur <=> Biotin + Hydrogen sulfide in the cytosol. Biotin synthase (EC 2.8.1.6), no gene assigned.
- 5'-Deoxyadenosine + H2O => 5'-deoxyribose + Adenine in the cytosol. 5'-deoxyadenosine nuclosidase, no gene assigned.
- Fe2+ + Protoporphyrin => 2 H+ + Protoheme in the cytosol. Ferrochelatase (EC 4.99.1.1), encoded by WP_187428446.1.
- Fe2+ + Sirohydrochlorin => 3 H+ + Siroheme in the cytosol. Sirohydrochlorin ferrochelatase (EC 4.99.1.4), encoded by WP_187428084.1 or WP_187428948.1 or WP_187430418.1 or WP_187431283.1.
- 4 H+ + IscU with bound [2Fe-2S] cluster => [2Fe-2S] iron-sulfur cluster + IscU scaffold protein in the cytosol. ISC [2Fe-2S] Transfer, encoded by WP_187430176.1 or WP_187430426.1 or WP_187430649.1.
- IscS with bound sulfur + MoaD Protein with bound AMP + NADH => AMP + IscS sulfur acceptor protein + MoaD Protein with thiocarboxylate + NAD+ in the cytosol. MoaD sulfuration (nadh, assumed), encoded by WP_187430176.1 or WP_187430649.1 or (WP_187430176.1 and WP_187431048.1).
- Cyclic pyranopterin monophosphate + Cu2+ + 2 MoaD Protein with thiocarboxylate => 5 H+ + 2 MoaD Protein with carboxylate + Molybdopterin in the cytosol. Molybdopterin synthase, encoded by WP_187431047.1 and WP_187431048.1.
- ATP + H+ + MoaD Protein with carboxylate => MoaD Protein with bound AMP + Diphosphate in the cytosol. Molybdopterin synthase sulfurylase, no gene assigned.
- ATP + H+ + Molybdopterin => Adenylated molybdopterin + Diphosphate in the cytosol. Molybdopterin adenylyltransferase (EC 2.7.7.75), encoded by WP_187431325.1.
- Molybdenum cofactor + Adenylated molybdopterin => AMP + Bis-molybdenum cofactor + Cu2+ in the cytosol. Bis-molybdenum cofactor synthase, encoded by WP_187429920.1 or WP_187431346.1.
- Bis-molybdenum cofactor + GTP + H+ => Bis-molybdopterin mono-guanine dinucleotide + Diphosphate in the cytosol. Bis-molybdopterin guanine dinucleotide synthase (single GDP), encoded by WP_187431312.1 or WP_187431313.1 or WP_187431314.1 or (WP_187431312.1 and WP_187431313.1).
- Bis-molybdopterin mono-guanine dinucleotide + GTP + H+ => Bis-molybdopterin guanine dinucleotide + Diphosphate in the cytosol. Bis-molybdopterin guanine dinucleotide synthase, encoded by WP_187431312.1 or WP_187431313.1 or WP_187431314.1 or (WP_187431312.1 and WP_187431313.1).
- 2 H+ + Molybdate + Adenylated molybdopterin => AMP + Cu2+ + H2O + Molybdenum cofactor in the cytosol. Molybdenum cofactor synthase, encoded by WP_187429920.1 or WP_187431346.1.
- ATP + L-Cysteine + L-Glutamate => ADP + Gamma-L-Glutamyl-L-cysteine + H+ + Phosphate in the cytosol. Gamma-glutamylcysteine synthetase (EC 6.3.2.2), no gene assigned.
- ATP + Gamma-L-Glutamyl-L-cysteine + Glycine => ADP + Reduced glutathione + H+ + Phosphate in the cytosol. Glutathione synthetase (EC 6.3.2.3), encoded by WP_187428950.1.
- Formaldehyde + Reduced glutathione <=> Hydroxymethylglutathione in the cytosol. Formaldehyde glutathione ligase (spontaneous) (EC 4.4.1.22), spontaneous (no gene).
- Hydroxymethylglutathione + NAD+ <=> S-Formylglutathione + H+ + NADH in the cytosol. Formaldehyde dehydrogenase (EC 1.1.1, 1.1.1.284), encoded by WP_187429572.1.
- S-Formylglutathione + H2O => Formate + Reduced glutathione + H+ in the cytosol. S-Formylglutathione hydralase (EC 3.1.2.12), encoded by WP_187429325.1 or WP_187430831.1.
- Oxidized glutathione + H+ + NADPH <=> 2 Reduced glutathione + NADP+ in the cytosol. Glutathione oxidoreductase (EC 1.8.1.7), encoded by WP_187430228.1.
- ATP + L-Glutamate + TRNA (Glu) => AMP + L-Glutamyl-tRNA(Glu) + Diphosphate in the cytosol. Glutamyl-tRNA synthetase (EC 6.1.1.24), encoded by WP_187428976.1 or WP_187429917.1.
- L-Glutamyl-tRNA(Glu) + H+ + NADPH => L-Glutamate 1-semialdehyde + NADP+ + TRNA (Glu) in the cytosol. Glutamyl-tRNA reductase (EC 1.2.1.70), no gene assigned.
- L-Glutamate 1-semialdehyde <=> 5-Amino-4-oxopentanoate in the cytosol. Glutamate-1-semialdehyde aminotransferase (EC 5.4.3.8), no gene assigned.
- 2 5-Amino-4-oxopentanoate => H+ + 2 H2O + Porphobilinogen in the cytosol. Porphobilinogen synthase (EC 4.2.1.24), encoded by WP_187430657.1.
- H2O + 4 Porphobilinogen => Hydroxymethylbilane + 4 Ammonium in the cytosol. Hydroxymethylbilane synthase (EC 4.3.1.8), encoded by WP_187430562.1.
- Hydroxymethylbilane => H2O + Uroporphyrinogen III in the cytosol. Uroporphyrinogen-III synthase (EC 4.2.1.75), encoded by WP_187431283.1.
- 2 S-Adenosyl-L-methionine + Uroporphyrinogen III => 2 S-Adenosyl-L-homocysteine + Dihydrosirohydrochlorin + H+ in the cytosol. Uroporphyrinogen methyltransferase (EC 2.1.1.107), encoded by WP_187428084.1 or WP_187428948.1 or WP_187430418.1 or WP_187431283.1.
- Dihydrosirohydrochlorin + NAD+ => H+ + NADH + Sirohydrochlorin in the cytosol. Sirohydrochlorin dehydrogenase (NAD) (EC 1.3.1.76), encoded by WP_187428084.1 or WP_187428948.1 or WP_187430418.1 or WP_187431283.1.
- Dihydrosirohydrochlorin + NAD+ => H+ + NADH + Sirohydrochlorin 2 in the cytosol. SHCHD3, encoded by WP_187428948.1.
- 4 H+ + Uroporphyrinogen III => 4 CO2 + Coproporphyrinogen III in the cytosol. Uroporphyrinogen decarboxylase (uroporphyrinogen III) (EC 4.1.1.37), encoded by WP_187430561.1.
- Coproporphyrinogen III + 2 H+ + O2 => 2 CO2 + 2 H2O + Protoporphyrinogen IX in the cytosol. Coproporphyrinogen oxidase (O2 required) (EC 1.3.3.3), encoded by WP_187428469.1 or WP_187429369.1 or WP_187430563.1.
- 1.5 O2 + Protoporphyrinogen IX => 3 H2O + Protoporphyrin in the cytosol. Protoporphyrinogen oxidase (aerobic) (EC 1.3.3.4), encoded by WP_187428474.1 or WP_187430432.1 or WP_187431114.1.
- 3 Fumarate + Protoporphyrinogen IX => Protoporphyrin + 3 Succinate in the cytosol. Protoporphyrinogen oxidase (anaerobic) (EC 1.3.3.4), encoded by WP_187431114.1.
- 2 S-Adenosyl-L-methionine + Coproporphyrinogen III => 2 CO2 + 2 5'-Deoxyadenosine + 2 L-Methionine + Protoporphyrinogen IX in the cytosol. Oxygen Independent coproporphyrinogen-III oxidase (EC 1.3.99.22), encoded by WP_187428469.1 or WP_187429369.1 or WP_187430602.1.
- L-Glutamate + 2-Oxo-3-hydroxy-4-phosphobutanoate <=> 2-Oxoglutarate + O-Phospho-4-hydroxy-L-threonine in the cytosol. O-Phospho-4-hydroxy-L-threonine:2-oxoglutarate aminotransferase (EC 2.6.1.52), no gene assigned.
- H2O + O-Phospho-4-hydroxy-L-threonine => 4-Hydroxy-L-threonine + Phosphate in the cytosol. 4-Hydroxy-L-threonine synthase (EC 4.2.3.1), encoded by WP_187429958.1.
- 4-Hydroxy-L-threonine + ATP => ADP + H+ + O-Phospho-4-hydroxy-L-threonine in the cytosol. 4-Hydroxy-L-threonine kinase (EC 2.7.1), no gene assigned.
- 2-Demethylmenaquinone 8 + S-Adenosyl-L-methionine => S-Adenosyl-L-homocysteine + H+ + Menaquinone 8 in the cytosol. S-adenosylmethione:2-demethylmenaquinone methyltransferase, encoded by WP_187430354.1 or WP_187431714.1.
- 5-amino-1-(5-phospho-D-ribosyl)imidazole + H2O + NAD+ => 4-Amino-2-methyl-5-phosphomethylpyrimidine + 2 Formate + 3 H+ + NADH in the cytosol. 4-amino-2-methyl-5-phosphomethylpyrimidine synthetase, no gene assigned.
- 4-Amino-2-methyl-5-phosphomethylpyrimidine + ATP => 2-Methyl-4-amino-5-hydroxymethylpyrimidine diphosphate + ADP in the cytosol. Phosphomethylpyrimidine kinase (EC 2.7.4.7), no gene assigned.
- GTP + H2O => Cyclic pyranopterin monophosphate + Diphosphate in the cytosol. Cyclic pyranopterin monophosphate synthase (EC 4.1.99.18), encoded by WP_187428766.1 and WP_187429921.1.
- D-Ribulose 5-phosphate => 3,4-dihydroxy-2-butanone 4-phosphate + Formate + H+ in the cytosol. 3,4-Dihydroxy-2-butanone-4-phosphate synthase (EC 4.1.99.12), encoded by WP_187429613.1 or WP_187431781.1.
- 4-(1-D-Ribitylamino)-5-aminouracil + 3,4-dihydroxy-2-butanone 4-phosphate => 6,7-Dimethyl-8-(1-D-ribityl)lumazine + 2 H2O + Phosphate in the cytosol. Riboflavin synthase (EC 2.5.1.78), encoded by WP_187429146.1 or WP_187429614.1.
- 2 6,7-Dimethyl-8-(1-D-ribityl)lumazine => 4-(1-D-Ribitylamino)-5-aminouracil + Riboflavin in the cytosol. Riboflavin synthase (EC 2.5.1.9), encoded by WP_187429146.1 or WP_187429612.1 or WP_187429614.1.
- ATP + Riboflavin => ADP + FMN + H+ in the cytosol. Riboflavin kinase (EC 2.7.1.26), encoded by WP_187428296.1 or WP_187430668.1.
- ATP + FMN + H+ => FAD + Diphosphate in the cytosol. FMN adenylyltransferase (EC 2.7.7.2), encoded by WP_187428296.1.
- FMN + H+ + NADH => Reduced FMN + NAD+ in the cytosol. FMN reductase (EC 1.5.1.42), encoded by WP_187428558.1.
- H+ + O-Succinylbenzoyl-CoA => 1,4-dihydroxy-2-napthoyl-CoA + H2O in the cytosol. 1,4-dihydroxy-2-napthoyl-CoA synthase, no gene assigned.
- 1,4-dihydroxy-2-napthoyl-CoA + H2O => CoA + 1,4-Dihydroxy-2-naphthoate + H+ in the cytosol. 1,4-dihydroxy-2-napthoyl-CoA thioesterase, encoded by WP_187430027.1.
- ATP + 1-deoxy-D-xylulose => ADP + 1-deoxy-D-xylulose 5-phosphate + H+ in the cytosol. 1-Deoxy-D-xylulose kinase (EC 2.7.1), encoded by WP_187428819.1.
- D-Erythrose 4-phosphate + H2O + NAD+ <=> 4-Phospho-D-erythronate + 2 H+ + NADH in the cytosol. Erythrose 4-phosphate dehydrogenase (EC 1.2.1.72), encoded by WP_187428835.1.
- 4-Phospho-D-erythronate + NAD+ <=> H+ + NADH + 2-Oxo-3-hydroxy-4-phosphobutanoate in the cytosol. Erythronate 4-phosphate (4per) dehydrogenase (EC 1.1.1.290), no gene assigned.
- ATP + GDP => AMP + H+ + Guanosine 3',5'-bis(diphosphate) in the cytosol. GDP diphosphokinase (EC 2.7.6.5), encoded by WP_187429073.1.
- H2O + Guanosine 3',5'-bis(diphosphate) => GDP + Diphosphate in the cytosol. Guanosine-3',5'-bis(diphosphate) 3'-diphosphatase (EC 3.1.7.2), encoded by WP_187429073.1.
- GTP + H2O => 2-Amino-4-hydroxy-6-(erythro-1,2,3-trihydroxypropyl)dihydropteridine triphosphate + Formate + H+ in the cytosol. GTP cyclohydrolase I (EC 3.5.4.16), encoded by WP_187431154.1.
- 2-Amino-4-hydroxy-6-(erythro-1,2,3-trihydroxypropyl)dihydropteridine triphosphate + H2O => Dihydroneopterin monophosphate + H+ + Diphosphate in the cytosol. Dihydroneopterin triphosphate pyrophosphatase (EC 3.6.1.67), encoded by WP_187428434.1 or WP_187428456.1 or WP_187428579.1 or WP_187429350.1 or WP_187430601.1.
- Dihydroneopterin monophosphate + H2O => Dihydroneopterin + Phosphate in the cytosol. Dihydroneopterin monophosphate dephosphorylase (EC 3.6.1.-), encoded by WP_187428579.1 or WP_187429350.1 or WP_187430601.1.
- Dihydroneopterin <=> 6-hydroxymethyl dihydropterin + Glycolaldehyde in the cytosol. Dihydroneopterin aldolase reversible (EC 4.1.2.25), encoded by WP_187430003.1 or WP_187431162.1.
- 6-hydroxymethyl dihydropterin + ATP => 6-hydroxymethyl-dihydropterin pyrophosphate + AMP + H+ in the cytosol. 6-hydroxymethyl-dihydropterin pyrophosphokinase (EC 2.7.6.3), encoded by WP_187429162.1.
- GTP + 3 H2O => 2,5-Diamino-6-(ribosylamino)-4-(3H)-pyrimidinone 5'-phosphate + Formate + 2 H+ + Diphosphate in the cytosol. GTP cyclohydrolase II (25drapp) (EC 3.5.4.25), encoded by WP_187429613.1 or WP_187431781.1.
- 2,5-Diamino-6-(ribosylamino)-4-(3H)-pyrimidinone 5'-phosphate + H+ + H2O => 5-Amino-6-(5'-phosphoribosylamino)uracil + Ammonium in the cytosol. Diaminohydroxyphosphoribosylaminopryrimidine deaminase (25drapp) (EC 3.5.4.26), encoded by WP_187429672.1.
- 5-Amino-6-(5'-phosphoribosylamino)uracil + H+ + NADPH => 5-Amino-6-(5'-phosphoribitylamino)uracil + NADP+ in the cytosol. 5-amino-6-(5-phosphoribosylamino)uracil reductase (EC 1.1.1.193), encoded by WP_187429614.1 or WP_187429672.1.
- 5-Amino-6-(5'-phosphoribitylamino)uracil + H2O => 4-(1-D-Ribitylamino)-5-aminouracil + Phosphate in the cytosol. Pyrimidine phosphatase (EC 3.1.3.-), encoded by WP_187429614.1.
- ATP + GTP => AMP + Guanosine 3'-diphosphate 5'-triphosphate + H+ in the cytosol. GTP diphosphokinase (EC 2.7.6.5), encoded by WP_187429073.1.
- Guanosine 3'-diphosphate 5'-triphosphate + H2O => GTP + Diphosphate in the cytosol. Guanosine 3'-diphosphate 5'-triphosphate 3'-diphosphatase (EC 3.1.7.2), encoded by WP_187429073.1.
- Guanosine 3'-diphosphate 5'-triphosphate + H2O => H+ + Phosphate + Guanosine 3',5'-bis(diphosphate) in the cytosol. Guanosine-5'-triphosphate,3'-diphosphate diphosphatase (EC 3.6.1.40), encoded by WP_187430981.1.
- Chorismate <=> Isochorismate in the cytosol. Isochorismate synthase (EC 5.4.4.2), no gene assigned.
- H2O + Isochorismate => 2,3-Dihydro-2,3-dihydroxybenzoate + Pyruvate in the cytosol. Isochorismatase (EC 3.3.2.1), no gene assigned.
- 2,3-Dihydro-2,3-dihydroxybenzoate + NAD+ <=> 2,3-Dihydroxybenzoate + H+ + NADH in the cytosol. 2,3-dihydro-2,3-dihydroxybenzoate dehydrogenase (EC 1.3.1.28), encoded by WP_187430505.1 or WP_187430564.1.
- 2,3-Dihydroxybenzoate + ATP + H+ => (2,3-Dihydroxybenzoyl)adenylate + Diphosphate in the cytosol. 2,3-dihydroxybenzoate adenylate synthase (EC 2.7.7.58), no gene assigned.
- 3 (2,3-Dihydroxybenzoyl)adenylate + 3 L-seryl-AMP => 6 AMP + Enterochelin + 6 H+ in the cytosol. Enterochelin synthase, no gene assigned.
- H+ + Octanoyl-ACP (n-C8:0ACP) => Acyl carrier protein + Octanoate (protein bound) in the cytosol. Lipoyl(octanoyl) transferase, encoded by WP_187431181.1.
- 3-Methyl-2-oxobutanoate + H2O + 5,10-Methylenetetrahydrofolate => 2-Dehydropantoate + 5,6,7,8-Tetrahydrofolate in the cytosol. 3-methyl-2-oxobutanoate hydroxymethyltransferase (EC 2.1.2.11), no gene assigned.
- 2-Dehydropantoate + H+ + NADPH => NADP+ + (R)-Pantoate in the cytosol. 2-dehydropantoate 2-reductase (EC 1.1.1.169), encoded by WP_187429708.1 or WP_187431166.1.
- Beta-Alanine + ATP + (R)-Pantoate => AMP + H+ + (R)-Pantothenate + Diphosphate in the cytosol. Pantothenate synthase (EC 6.3.2.1), no gene assigned.
- ATP + (R)-Pantothenate => D-4'-Phosphopantothenate + ADP + H+ in the cytosol. Pantothenate kinase (EC 2.7.1.33), encoded by WP_187428653.1.
- D-4'-Phosphopantothenate + CTP + L-Cysteine => N-((R)-4-Phosphopantothenoyl)-L-cysteine + CMP + H+ + Diphosphate in the cytosol. Phosphopantothenate-cysteine ligase (EC 6.3.2.5), encoded by WP_187429032.1.
- N-((R)-4-Phosphopantothenoyl)-L-cysteine + H+ => CO2 + Pantetheine 4'-phosphate in the cytosol. Phosphopantothenoylcysteine decarboxylase (EC 4.1.1.36), encoded by WP_187429032.1.
- ATP + H+ + Pantetheine 4'-phosphate => Dephospho-CoA + Diphosphate in the cytosol. Pantetheine-phosphate adenylyltransferase (EC 2.7.7.3), encoded by WP_187429663.1.
- ATP + Dephospho-CoA => ADP + CoA + H+ in the cytosol. Dephospho-CoA kinase (EC 2.7.1.24), encoded by WP_187428477.1.
- H2O + NAD+ => AMP + 2 H+ + NMN in the cytosol. NAD diphosphatase (EC 3.6.1.9), encoded by WP_187430117.1 or WP_187430585.1.
- ATP + H+ + NMN => NAD+ + Diphosphate in the cytosol. Nicotinamide-nucleotide adenylyltransferase (EC 2.7.7.18), encoded by WP_187431029.1.
- ATP + NAD+ => ADP + H+ + NADP+ in the cytosol. NAD kinase (EC 2.7.1.23), encoded by WP_187429476.1.
- ATP + Deamino-NAD+ + Ammonium => AMP + H+ + NAD+ + Diphosphate in the cytosol. NAD synthase (nh3) (EC 6.3.1.5), encoded by WP_187428973.1.
- H2O + Nicotinamide => Nicotinate + Ammonium in the cytosol. Nicotinamidase (EC 3.5.1.19), encoded by WP_187428396.1.
- ATP + H2O + Nicotinate + 5-Phospho-alpha-D-ribose 1-diphosphate => ADP + Nicotinate D-ribonucleotide + Phosphate + Diphosphate in the cytosol. Nicotinic acid mononucleotide pyrophosphorylase (EC 6.3.4.21), encoded by WP_187428397.1.
- ATP + H+ + L-Serine <=> Diphosphate + L-seryl-AMP in the cytosol. (L-seryl)adenylate synthase, encoded by WP_187430610.1.
- ATP + Thiamin => ADP + H+ + Thiamin monophosphate in the cytosol. Thiamine kinase (EC 2.7.1.89), no gene assigned.
- S-Adenosyl-L-methionine + NADPH + L-Tyrosine => P-Cresol + 5'-Deoxyadenosine + Dehydroglycine + H+ + L-Methionine + NADP+ in the cytosol. Tyrosine lyase (EC 4.1.99.19), no gene assigned.
- L-Aspartate + Fumarate => H+ + Iminoaspartate + Succinate in the cytosol. L-aspartate oxidase (EC 1.5.99), no gene assigned.
- Dihydroxyacetone phosphate + Iminoaspartate => 2 H2O + Phosphate + Quinolinate in the cytosol. Quinolinate synthase (EC 2.5.1.72), no gene assigned.
- 2 H+ + 5-Phospho-alpha-D-ribose 1-diphosphate + Quinolinate => CO2 + Nicotinate D-ribonucleotide + Diphosphate in the cytosol. Nicotinate-nucleotide diphosphorylase (carboxylating) (EC 2.4.2.19), no gene assigned.
- Chorismate => 4-Hydroxybenzoate + Pyruvate in the cytosol. Chorismate pyruvate lyase (EC 4.1.3.40), no gene assigned.

Genes: WP_187429958.1, WP_187429077.1, WP_187429277.1, WP_187429293.1, WP_187429924.1, WP_187428005.1, WP_187431714.1, WP_187430354.1, WP_187429614.1, WP_187429672.1, WP_187429920.1, WP_187431346.1, WP_187431312.1, WP_187431313.1, WP_187431314.1, WP_187432159.1, WP_187428766.1, WP_187429921.1, WP_187428469.1, WP_187429369.1, WP_187430563.1, WP_187430602.1, WP_187429613.1, WP_187431781.1, WP_187430505.1, WP_187430564.1, WP_187429318.1, WP_187431163.1, WP_187430027.1, WP_187430003.1, WP_187431162.1, WP_187429133.1, WP_187429528.1, WP_187432160.1, WP_187429070.1, WP_187429415.1, WP_187428579.1, WP_187429350.1, WP_187430601.1, WP_187428434.1, WP_187428456.1, WP_187428477.1, WP_187429708.1, WP_187431166.1, WP_187430056.1, WP_187429132.1, WP_187429536.1, WP_187428819.1, WP_187428835.1, WP_187429572.1, WP_187428446.1, WP_187428296.1, WP_187428558.1, WP_187429073.1, WP_187428976.1, WP_187429917.1, WP_187428142.1, WP_187430228.1, WP_187428950.1, WP_187431154.1, WP_187430981.1, WP_187431044.1, WP_187429962.1, WP_187430562.1, WP_187429162.1, WP_187431654.1, WP_187430176.1, WP_187430649.1, WP_187430426.1, WP_187428115.1, WP_187431181.1, WP_187431881.1, WP_187431607.1, WP_187431874.1, WP_187431873.1, WP_187431048.1, WP_187431325.1, WP_187431047.1, WP_187430117.1, WP_187430585.1, WP_187429476.1, WP_187428973.1, WP_187428397.1, WP_187431029.1, WP_187428396.1, WP_187431713.1, WP_187429946.1, WP_187430381.1, WP_187429075.1, WP_187428653.1, WP_187430657.1, WP_187429032.1, WP_187428474.1, WP_187430432.1, WP_187431114.1, WP_187429663.1, WP_187430668.1, WP_187429146.1, WP_187429612.1, WP_187430108.1, WP_187430651.1, WP_187430652.1, WP_187430655.1, WP_187430663.1, WP_187430610.1, WP_187429325.1, WP_187430831.1, WP_187428084.1, WP_187428948.1, WP_187430418.1, WP_187431283.1, WP_187429046.1, WP_187429357.1, WP_187428956.1, WP_187430619.1, WP_187430118.1, WP_187430561.1

Subsystem: Cofactor and Prosthetic Group Biosynthesis